One carbon pool by folate in Lactiplantibacillus plantarum
Subsystem of Lactobacillus plantarum strain Nizo2258 (Tjmoutinho/Lactobacillus), a genome-scale metabolic model of Lactiplantibacillus plantarum. It holds 11 reactions and 7 genes.
The model file names no subsystems; reactions are grouped by the subsystem or pathway that their identifiers have in BiGG, VMH, KEGG or MetaCyc, so a group may be only a fragment of its pathway.

reaction | equation | compartment | EC | gene rule | PMID
5-methyltetrahydrofolate:NADP+ oxidoreductase | NADP + 5-Methyltetrahydrofolate <-> NADPH + H+ + 5-10-Methylenetetrahydrofolate | cytosol | 1.5.1.20 | 1590_._233_._peg_._622 | -
5,10-methylenetetrahydrofolate:NADP+ oxidoreductase | NADP + 5-10-Methylenetetrahydrofolate <-> NADPH + 5-10-Methenyltetrahydrofolate | cytosol | 1.5.1.5 | 1590_._233_._peg_._1738 and 1590_._233_._peg_._1738 | -
5,10-Methenyltetrahydrofolate 5-hydrolase(decyclizing) | H2O + 5-10-Methenyltetrahydrofolate <-> H+ + 10-Formyltetrahydrofolate | cytosol | 3.5.4.9 | 1590_._233_._peg_._1876 or (1590_._233_._peg_._1738 and 1590_._233_._peg_._1738) | -
Formate:tetrahydrofolate ligase (ADP-forming) | ATP + Formate + Tetrahydrofolate <-> ADP + Phosphate + 10-Formyltetrahydrofolate | cytosol | 6.3.4.3 | 1590_._233_._peg_._1876 | -
rxn03005 | 2 H+ + Tetrahydrofolate + N-Formyl-GAR <-> H2O + 5-10-Methenyltetrahydrofolate + GAR | cytosol | 2.1.2.2 | 1590_._233_._peg_._2222 | -
S-Aminomethyldihydrolipoylprotein:(6S)-tetrahydrofolate aminomethyltransferase (ammonia-forming) | H2O + 5-10-Methenyltetrahydrofolate <-> H+ + 5-Formyltetrahydrofolate | cytosol | 2.1.2.10 | 1590_._233_._peg_._2222 | -
5-Formyltetrahydrofolate:L-glutamate N-formiminotransferase | L-Glutamate + 5-Formyltetrahydrofolate <-> H+ + Tetrahydrofolate + N-Formyl-L-glutamate | cytosol | 2.1.2.5 | 1590_._233_._peg_._1722 | -
5,6,7,8-Tetrahydrofolate:NADP+ oxidoreductase | NADP + Tetrahydrofolate <-> NADPH + H+ + Dihydrofolate | cytosol | 1.5.1.3 | 1590_._233_._peg_._2756 | -
Dihydrofolate:NADP+ oxidoreductase | NADP + Dihydrofolate <-> NADPH + H+ + Folate | cytosol | 1.5.1.3 | 1590_._233_._peg_._2756 | -
5-Formyltetrahydrofolate cyclo-ligase (ADP-forming) | ATP + 5-Formyltetrahydrofolate -> ADP + Phosphate + 5-10-Methenyltetrahydrofolate | cytosol | 6.3.3.2 | 1590_._233_._peg_._1765 | -
5-methyltetrahydrofolate:NAD+ oxidoreductase | NAD + 5-Methyltetrahydrofolate <-> NADH + H+ + 5-10-Methylenetetrahydrofolate | cytosol | 1.5.1.20 | 1590_._233_._peg_._622 | -